L-valine degradation II in an organism or community that the file does not name
Subsystem of MGYG000316747.gff (ParkinsonLab/ChickenGIT_modeling), a genome-scale metabolic model of an organism or community that the file does not name. It holds 21 reactions and 5 genes.

1. Ethanol:NAD+ oxidoreductase, EC 1.1.1.1
   NAD + Ethanol ⇌ H+ + NADH + Acetaldehyde  (cytosol)
   Genes: MGYG000316747_2_103519_106179

2. Glycerol:NAD+ oxidoreductase, EC 1.1.1.1
   NAD + Glycerol ⇌ H+ + NADH + D-Glyceraldehyde  (cytosol)
   Genes: MGYG000316747_28_17714_16878 or MGYG000316747_2_103519_106179 or MGYG000316747_3_54326_53493

3. L-Leucine:2-oxoglutarate aminotransferase, EC 2.6.1.42
   2-Oxoglutarate + L-Leucine ⇌ L-Glutamate + 4MOP  (cytosol)
   Genes: MGYG000316747_22_21117_22157

4. L-Valine:2-oxoglutarate aminotransferase, EC 2.6.1.42
   2-Oxoglutarate + L-Valine ⇌ L-Glutamate + 3-Methyl-2-oxobutanoate  (cytosol)
   Genes: MGYG000316747_22_21117_22157

5. L-Isoleucine:2-oxoglutarate aminotransferase, EC 2.6.1.42
   2-Oxoglutarate + L-Isoleucine ⇌ L-Glutamate + 3MOP  (cytosol)
   Genes: MGYG000316747_22_21117_22157

6. (3S)-3-Methyl-2-oxopentanoate carboxy-lyase, EC 4.1.1.72
   H+ + 3MOP → CO2 + 2-Methylbutanal  (cytosol)

7. Retinol:NAD+ oxidoreductase, EC 1.1.1.1
   NAD + Retinol ⇌ H+ + NADH + Retinal  (cytosol)
   Genes: MGYG000316747_2_103519_106179

8. Propane-1,3-diol:NAD+ 1-oxidoreductase, EC 1.1.1.1
   H+ + NADH + Propanal ⇌ NAD + Optal  (cytosol)
   Genes: MGYG000316747_2_103519_106179 or MGYG000316747_6_27272_26133

9. Phenylethylalcohol:NAD+ oxidoreductase, EC 1.1.1.1
   NAD + 2-phenylethanol ⇌ H+ + NADH + alpha-Tolualdehyde  (cytosol)
   Genes: MGYG000316747_2_103519_106179

10. 4-Hydroxyphenylethanol:NAD+ oxidoreductase, EC 1.1.1.1
   NAD + Tyrosol ⇌ H+ + NADH + 4-Hydroxyphenylacetaldehyde  (cytosol)
   Genes: MGYG000316747_2_103519_106179

11. rxn03282, EC 1.1.1.1
   NAD + 5beta-Cholestane-3alpha,7alpha,26-triol ⇌ H+ + NADH + 3alpha,7alpha-Dihydroxy-5beta-cholestan-26-al  (cytosol)
   Genes: MGYG000316747_2_103519_106179

12. 3,4-Dihydroxyphenylethyleneglycol:NAD+ oxidoreductase, EC 1.1.1.1
   NAD + 3,4-Dihydroxyphenylethyleneglycol ⇌ H+ + NADH + 3,4-Dihydroxymandelaldehyde  (cytosol)
   Genes: MGYG000316747_2_103519_106179

13. 3-Methylbutanol:NAD(P) oxidoreductase, EC 1.1.1.1
   NAD + Isoamyl alcohol ⇌ H+ + NADH + 3-Methylbutanal  (cytosol)
   Genes: MGYG000316747_2_103519_106179

14. 1-hydroxymethylnaphthalene:NAD+ oxidoreductase, EC 1.1.1.1
   NAD + 1-Naphthalenemethanol ⇌ H+ + NADH + 1-Naphthaldehyde  (cytosol)
   Genes: MGYG000316747_2_103519_106179

15. (2-naphthyl)methanol:NAD+ oxidoreductase, EC 1.1.1.1
   NAD + (2-Naphthyl)methanol ⇌ H+ + NADH + 2-Naphthaldehyde  (cytosol)
   Genes: MGYG000316747_2_103519_106179

16. Trichloroethanol:NAD+ oxidoreductase, EC 1.1.1.1
   H+ + NADH + Chloral hydrate → H2O + NAD + Trichloroethanol  (cytosol)
   Genes: MGYG000316747_2_103519_106179

17. alcophosphamide:NAD+ oxidoreductase, EC 1.1.1.1
   H+ + NADH + Aldophosphamide ⇌ NAD + Alcophosphamide  (cytosol)
   Genes: MGYG000316747_2_103519_106179

18. 2-phenyl-1,3-propanediol monocarbamate:NAD+ oxidoreductase, EC 1.1.1.1
   NAD + 2-Phenyl-1,3-propanediol monocarbamate ⇌ H+ + NADH + 3-Carbamoyl-2-phenylpropionaldehyde  (cytosol)
   Genes: MGYG000316747_2_103519_106179

19. 4-hydroxy-5-phenyltetrahydro-1,3-oxazin-2-one:NAD+ oxidoreductase, EC 1.1.1.1
   NAD + 4-Hydroxy-5-phenyltetrahydro-1,3-oxazin-2-one ⇌ H+ + NADH + 5-Phenyl-1,3-oxazinane-2,4-dione  (cytosol)
   Genes: MGYG000316747_2_103519_106179

20. trans-3-Chloro-2-propene-1-ol:NAD+ oxidoreductase, EC 1.1.1.1
   NAD + trans-3-Chloro-2-propene-1-ol ⇌ H+ + NADH + 3-Chloroallyl aldehyde  (cytosol)
   Genes: MGYG000316747_2_103519_106179

21. cis-3-Chloro-2-propene-1-ol:NAD+ oxidoreductase, EC 1.1.1.1
   NAD + cis-3-Chloro-2-propene-1-ol ⇌ H+ + NADH + cis-3-Chloroallyl aldehyde  (cytosol)
   Genes: MGYG000316747_2_103519_106179